AGORA2 Lactobacillus paracasei M36: Lysine metabolism
Organism: Lactobacillus paracasei M36
11 reactions and 15 genes.
Reactions are grouped by the subsystem they have in other AGORA2 strains.

1. Lysine biosynthesis AAA pathway 2/AcetylCoA to Lysine (ACCOALYS2)
   N2-Acetyl-L-aminoadipyl-delta-phosphate + NADPH → N2-Acetyl-L-aminoadipate semialdehyde + NADP+ + phosphate  (cytoplasm)
   Genes: WP_003577304.1 or LCAM36_RS13880

2. N2-(D-1-carboxylethyl)-L-lysine:NADP+ oxidoreductase (L-lysine-forming) (CELYSOR)
   H2O + Lysopine + NADP+ ⇌ H+ + L-lysine + NADPH + Pyruvate  (cytoplasm)
   Genes: WP_003566103.1 or LCAM36_RS04810

3. 4-hydroxy-tetrahydrodipicolinate synthase (4HTHDS)
   L-Aspartate 4-semialdehyde + Pyruvate ⇌ 4-hydroxy-tetrahydrodipicolinate + H2O + H+  (cytoplasm)
   Genes: 1051657.3.104.peg or 1051657.3.2955.peg

4. 4-hydroxy-tetrahydrodipicolinate reductase (4HTHDR)
   4-hydroxy-tetrahydrodipicolinate + H+ + NADH ⇌ H2O + NAD+ + 2,3,4,5-Tetrahydrodipicolinate  (cytoplasm)
   Genes: 1051657.3.103.peg

5. L,L-diaminopimelate aminotransferase (irreversible) (26DAPLLATi)
   L-glutamate + H2O + H+ + 2,3,4,5-Tetrahydrodipicolinate → LL-2,6-Diaminoheptanedioate + 2-Oxoglutarate  (cytoplasm)
   Genes: 1051657.3.106.peg

6. diaminopimelate epimerase (DAPE), EC 5.1.1.7
   LL-2,6-Diaminoheptanedioate ⇌ meso-2,6-Diaminoheptanedioate  (cytoplasm)
   Genes: WP_003577303.1 or LCAM36_RS13885

7. diaminopimelate decarboxylase (DAPDC), EC 4.1.1.20
   meso-2,6-Diaminoheptanedioate + H+ → CO2 + L-lysine  (cytoplasm)
   Genes: 1051657.3.2144_21.peg

8. Acetyl-L,L-diaminopimelate aminotransferase (ACEDIPIT), EC 2.6.1.-
   2-Oxoglutarate + N6-Acetyl-LL-2,6-diaminoheptanedioate ⇌ N Acetyl L 2 amino 6 oxopimelate + L-glutamate  (cytoplasm)
   Genes: 1051657.3.105.peg

9. N6-(L-1,3-Dicarboxypropyl)-L-lysine:NAD+ oxidoreductase (SACCRPOR)
   H2O + NAD+ + L-saccharopinate(1-) ⇌ L-allysine + L-glutamate + H+ + NADH  (cytoplasm)
   Genes: WP_003570024.1

10. dihydrodipicolinate synthase (DHDPS), EC 4.3.3.7
   L-Aspartate 4-semialdehyde + Pyruvate → 2,3-Dihydrodipicolinate + 2 H2O + H+  (cytoplasm)
   Genes: WP_003581601.1

11. N-acetyl-L,L-diaminopimelate deacetylase irreversible (DAPDAi)
   H2O + N6-Acetyl-LL-2,6-diaminoheptanedioate → LL-2,6-Diaminoheptanedioate + Acetate  (cytoplasm)
   Genes: 1051657.3.109_17.peg

Genes: 1051657.3.106.peg, 1051657.3.103.peg, 1051657.3.104.peg, 1051657.3.2955.peg, WP_003577304.1, LCAM36_RS13880, 1051657.3.105.peg, WP_003566103.1, LCAM36_RS04810, 1051657.3.109_17.peg, 1051657.3.2144_21.peg, WP_003577303.1, LCAM36_RS13885, WP_003581601.1, WP_003570024.1